One subsystem of Model Exported from COBRA Toolbox (duartetorreserick/Genome-scale_metabolic_reconstruction), a genome-scale metabolic model of an organism or community that the file does not name: 3 reactions and 6 genes.
The model file names no subsystems; reactions are grouped by the subsystem or pathway that their identifiers have in BiGG, VMH, KEGG or MetaCyc, so a group may be only a fragment of its pathway.

1. 6PGLUCONOLACT-RXN, EC 3.1.1.31
   H2O + 6-phospho D-glucono-1,5-lactone -> H+ + D-gluconate 6-phosphate  (cytosol)
   Genes: G_PHVUL.003G040800 [PHVUL.003G040800] or G_PHVUL.009G049200 [PHVUL.009G049200] or G_PHVUL.009G049100 [PHVUL.009G049100] or G_PHVUL.009G049300 [PHVUL.009G049300]
   Rhea 12557; KEGG R02035

2. 1TRANSKETO-RXN, EC 2.2.1.1
   D-sedoheptulose 7-phosphate + D-glyceraldehyde 3-phosphate <-> D-ribose 5-phosphate + D-xylulose 5-phosphate  (cytosol)
   Genes: G_PHVUL.003G037400 [PHVUL.003G037400] or G_PHVUL.007G006600 [PHVUL.007G006600]
   Rhea 10511; KEGG R01641

3. 2TRANSKETO-RXN, EC 2.2.1.1
   D-erythrose 4-phosphate + D-xylulose 5-phosphate <-> beta-D-fructofuranose 6-phosphate + D-glyceraldehyde 3-phosphate  (cytosol)
   Genes: G_PHVUL.003G037400 [PHVUL.003G037400] or G_PHVUL.007G006600 [PHVUL.007G006600]
   Rhea 27629; KEGG R01830

Genes: G_PHVUL.003G037400, G_PHVUL.007G006600, G_PHVUL.003G040800, G_PHVUL.009G049200, G_PHVUL.009G049100, G_PHVUL.009G049300

Subsystem: Pentose phosphate pathway